One subsystem of 28129.60 (emmamglass/PATHGENN), a genome-scale metabolic model of Prevotella denticola: 9 reactions and 12 genes.
The model file names no subsystems; reactions are grouped by the subsystem or pathway that their identifiers have in BiGG, VMH, KEGG or MetaCyc, so a group may be only a fragment of its pathway.
The model names genes by KEGG entries, such as lagg:B0E33_10030. These are probably homologs, not this organism's own genes.

- 2-Phenylacetamide + H2O + H+ <=> PACT + NH3 in the cytosol. 2-phenylacetamide amidohydrolase (EC 3.5.1.4), encoded by lagg:B0E33_10030.
- ATP + CoA + PACT => Phenylacetyl-CoA + PPi + AMP + 2 H+ in the cytosol. Phenylacetate-Coa Ligase (EC 6.2.1.30), encoded by dba:Dbac_1405 or dov:DSCO28_35770 or dwd:DSCW_47150.
- NADPH + O2 + H+ + Phenylacetyl-CoA => 2-(1,2-Epoxy-1,2-dihydrophenyl)acetyl-CoA + H2O + NADP in the cytosol. Phenylacetyl-Coa:Oxygen Oxidoreductase (1,2-Epoxidizing) (EC 1.14.13.149), encoded by far:ABE41_003835.
- O2 + (E)-Cinnamate + NADH + H+ => cis-3-(3-Carboxyethenyl)-3,5-cyclohexadiene-1,2-diol + NAD in the cytosol. trans-Cinnamate,NADH:oxygen oxidoreductase (2,3-hydroxylating) (EC 1.14.12.19), encoded by pcon:B0A89_04345.
- Phenylpropanoate + NADH + O2 + H+ => cis-3-(3-carboxyethyl)-3,5-cyclohexadiene-1,2-diol + NAD in the cytosol. 3-phenylpropanoate,NADH:oxygen oxidoreductase (2,3-hydroxylating) (EC 1.14.12.19), encoded by pcon:B0A89_04345.
- Phenylpyruvate + L-Glutamate <=> L-Phenylalanine + 2-Oxoglutarate in the cytosol. Phenylalanine Transaminase (EC 2.6.1.1, 2.6.1.5, 2.6.1.57), encoded by pdn:HMPREF9137_2315 or pdn:HMPREF9137_1979 or pdn:HMPREF9137_2312 or mdv:C5Q96_00430.
- Caffeoyl-CoA + S-Adenosyl-L-methionine <=> Feruloyl-CoA + S-Adenosyl-homocysteine + H+ in the cytosol. Caffeoyl-CoA O-methyltransferase (EC 2.1.1.104), encoded by pdn:HMPREF9137_0443.
- (5Z)-7-carboxy-3-oxohept-5-enoyl-CoA + CoA <=> 5-Carboxy-2-pentenoyl-CoA + Acetyl-CoA in the cytosol. 3-oxo-5,6-dehydrosuberyl-CoA thiolase (EC 2.3.1.16), encoded by aalg:AREALGSMS7_02917.
- 2-Oxepin-2(3H)-ylideneacetyl-CoA => 2-(1,2-Epoxy-1,2-dihydrophenyl)acetyl-CoA in the cytosol. 2-(1,2-Epoxy-1,2-Dihydrophenyl)Acetyl-Coa Isomerase (EC 5.3.3.18), encoded by aalg:AREALGSMS7_02917.

Genes: lagg:B0E33_10030, pcon:B0A89_04345, dba:Dbac_1405, dov:DSCO28_35770, dwd:DSCW_47150, far:ABE41_003835, pdn:HMPREF9137_2315, pdn:HMPREF9137_1979, pdn:HMPREF9137_2312, mdv:C5Q96_00430, pdn:HMPREF9137_0443, aalg:AREALGSMS7_02917

Subsystem: Phenylalanine metabolism